# Biosynthesis of cofactors - Serinicoccus hydrothermalis
KEGG pathway serj01240
Organism: Serinicoccus hydrothermalis (Prokaryotes > Bacteria > Actinomycetota > Serinicoccus)
Projected from a reference pathway through KEGG orthologs, so not all of it need apply to this organism.
Class: Pathway map

Cobalamin biosynthesis, cobyrinate a,c-diamide => cobalamin (module M00122, complete in this genome):
(1) Cob(II)yrinate a,c diamide => Adenosyl cobyrinate a,c diamide. 2 ATP + 2 Cob(II)yrinate a,c diamide + [Reduced NADPH---hemoprotein reductase] <=> 2 Triphosphate + 2 Adenosyl cobyrinate a,c diamide + [Oxidized NADPH---hemoprotein reductase] (R12184, EC 2.5.1.17). Catalysed by cob(I)alamin adenosyltransferase: SGUI_1244; cob(I)alamin adenosyltransferase: SGUI_2141.
(2) Adenosyl cobyrinate a,c diamide => Adenosyl cobyrinate hexaamide. Adenosyl cobyrinate a,c diamide + 4 L-Glutamine + 4 ATP + 4 H2O <=> Adenosyl cobyrinate hexaamide + 4 L-Glutamate + 4 Orthophosphate + 4 ADP (R05225, EC 6.3.5.10). Catalysed by adenosylcobyric acid synthase: SGUI_2140.
(3) Adenosyl cobyrinate hexaamide => Adenosyl cobinamide. ATP + Adenosyl cobyrinate hexaamide + (R)-1-Aminopropan-2-ol <=> ADP + Orthophosphate + Adenosyl cobinamide (R07302, EC 6.3.1.10). Catalysed by adenosylcobinamide-phosphate synthase: SGUI_2138.
(4) Adenosyl cobinamide => Adenosyl cobinamide phosphate. Adenosyl cobinamide + ATP <=> Adenosyl cobinamide phosphate + ADP (R05221, EC 2.7.1.156). Catalysed by adenosylcobinamide kinase / adenosylcobinamide-phosphate guanylyltransferase: SGUI_0840, SGUI_2137. Alternatively: Adenosyl cobinamide + GTP <=> Adenosyl cobinamide phosphate + GDP (R06558, EC 2.7.1.156). Catalysed by adenosylcobinamide kinase / adenosylcobinamide-phosphate guanylyltransferase: SGUI_0840, SGUI_2137.
Alternative to steps 3-4: Adenosyl cobyrinate hexaamide => Adenosyl cobinamide phosphate. Adenosyl cobyrinate hexaamide + D-1-Aminopropan-2-ol O-phosphate + ATP <=> Adenosyl cobinamide phosphate + ADP + Orthophosphate (R06529, EC 6.3.1.10). Catalysed by adenosylcobinamide-phosphate synthase: SGUI_2138.
(5) Adenosyl cobinamide phosphate => Adenosine-GDP-cobinamide. Adenosyl cobinamide phosphate + GTP <=> Adenosine-GDP-cobinamide + Diphosphate (R05222, EC 2.7.7.62). Catalysed by adenosylcobinamide kinase / adenosylcobinamide-phosphate guanylyltransferase: SGUI_0840, SGUI_2137.
(6) New starting compound: Dimethylbenzimidazole => N1-(5-Phospho-alpha-D-ribosyl)-5,6-dimethylbenzimidazole. Nicotinate D-ribonucleotide + Dimethylbenzimidazole <=> Nicotinate + N1-(5-Phospho-alpha-D-ribosyl)-5,6-dimethylbenzimidazole + H+ (R04148, EC 2.4.2.21). Catalysed by nicotinate-nucleotide--dimethylbenzimidazole phosphoribosyltransferase: SGUI_2136.
(7) N1-(5-Phospho-alpha-D-ribosyl)-5,6-dimethylbenzimidazole => alpha-Ribazole. N1-(5-Phospho-alpha-D-ribosyl)-5,6-dimethylbenzimidazole + H2O <=> alpha-Ribazole + Orthophosphate (R04594, EC 3.1.3.73). Catalysed by ribonuclease H / adenosylcobalamin/alpha-ribazole phosphatase: SGUI_0124.
(8) Adenosine-GDP-cobinamide + alpha-Ribazole => Cobamide coenzyme. Cobamide coenzyme + GMP <=> Adenosine-GDP-cobinamide + alpha-Ribazole (R05223, EC 2.7.8.26). Catalysed by adenosylcobinamide-GDP ribazoletransferase: SGUI_2135.

Heme biosynthesis, bacteria, glutamyl-tRNA => coproporphyrin III => heme (module M00926, complete in this genome):
(1) L-Glutamyl-tRNA(Glu) => (S)-4-Amino-5-oxopentanoate. L-Glutamyl-tRNA(Glu) + NADPH + H+ <=> (S)-4-Amino-5-oxopentanoate + tRNA(Glu) + NADP+ (R04109, EC 1.2.1.70). Catalysed by glutamyl-tRNA reductase: SGUI_1430.
(2) (S)-4-Amino-5-oxopentanoate => 5-Aminolevulinate. 5-Aminolevulinate <=> (S)-4-Amino-5-oxopentanoate (R02272, EC 5.4.3.8). Catalysed by glutamate-1-semialdehyde 2,1-aminomutase: SGUI_1425.
(3) 5-Aminolevulinate => Porphobilinogen. 2 5-Aminolevulinate <=> Porphobilinogen + 2 H2O (R00036, EC 4.2.1.24). Catalysed by porphobilinogen synthase: SGUI_1427.
(4) Porphobilinogen => Hydroxymethylbilane. 4 Porphobilinogen + H2O <=> Hydroxymethylbilane + 4 Ammonia (R00084, EC 2.5.1.61). Catalysed by hydroxymethylbilane synthase: SGUI_1429.
(5) Hydroxymethylbilane => Uroporphyrinogen III. Hydroxymethylbilane <=> Uroporphyrinogen III + H2O (R03165, EC 4.2.1.75). Catalysed by uroporphyrinogen III methyltransferase / synthase: SGUI_1428.
(6) Uroporphyrinogen III => Coproporphyrinogen III. Uroporphyrinogen III <=> Coproporphyrinogen III + 4 CO2 (R03197, EC 4.1.1.37). Catalysed by uroporphyrinogen decarboxylase: SGUI_0522.
(7) Coproporphyrinogen III => Coproporphyrin III. Coproporphyrinogen III + 3 Oxygen <=> Coproporphyrin III + 3 Hydrogen peroxide (R04178, EC 1.3.3.15). Catalysed by protoporphyrinogen/coproporphyrinogen III oxidase: SGUI_0520.
(8) Coproporphyrin III => Fe-coproporphyrin III. Fe-coproporphyrin III + 2 H+ <=> Coproporphyrin III + Fe2+ (R11329, EC 4.99.1.9). Catalysed by protoporphyrin/coproporphyrin ferrochelatase: SGUI_0592.
(9) Fe-coproporphyrin III => Heme. Fe-coproporphyrin III + 2 Hydrogen peroxide <=> Heme + 2 CO2 + 4 H2O (R11522, EC 1.3.98.5). Catalysed by hydrogen peroxide-dependent heme synthase: SGUI_0519.

Siroheme biosynthesis, glutamyl-tRNA => siroheme (module M00846, complete in this genome):
(1) L-Glutamyl-tRNA(Glu) => (S)-4-Amino-5-oxopentanoate. Reaction R04109 (SGUI_1430), as in step 1 of module M00926.
(2) (S)-4-Amino-5-oxopentanoate => 5-Aminolevulinate. Reaction R02272 (SGUI_1425), as in step 2 of module M00926.
(3) 5-Aminolevulinate => Porphobilinogen. Reaction R00036 (SGUI_1427), as in step 3 of module M00926.
(4) Porphobilinogen => Hydroxymethylbilane. Reaction R00084 (SGUI_1429), as in step 4 of module M00926.
(5) Hydroxymethylbilane => Uroporphyrinogen III. Reaction R03165 (SGUI_1428), as in step 5 of module M00926.
(6) Uroporphyrinogen III => Precorrin 2. 2 S-Adenosyl-L-methionine + Uroporphyrinogen III <=> 2 S-Adenosyl-L-homocysteine + Precorrin 2 (R03194, EC 2.1.1.107). Catalysed by uroporphyrin-III C-methyltransferase / precorrin-2 dehydrogenase / sirohydrochlorin ferrochelatase: SGUI_2083; uroporphyrinogen III methyltransferase / synthase: SGUI_1428.
(7) Precorrin 2 => Sirohydrochlorin. Precorrin 2 + NAD+ <=> Sirohydrochlorin + NADH + H+ (R03947, EC 1.3.1.76). Catalysed by uroporphyrin-III C-methyltransferase / precorrin-2 dehydrogenase / sirohydrochlorin ferrochelatase: SGUI_2083.
(8) Sirohydrochlorin => Siroheme. Siroheme + 2 H+ <=> Fe2+ + Sirohydrochlorin (R02864, EC 4.99.1.4). Catalysed by uroporphyrin-III C-methyltransferase / precorrin-2 dehydrogenase / sirohydrochlorin ferrochelatase: SGUI_2083.

Pyrimidine ribonucleotide biosynthesis, UMP => UDP/UTP,CDP/CTP (module M00052, complete in this genome):
(1) UMP <=> UDP. ATP + UMP <=> ADP + UDP (R00158, EC 2.7.4.22). Catalysed by uridylate kinase: SGUI_3291.
(2) UDP <=> UTP. ATP + UDP <=> ADP + UTP (R00156, EC 2.7.4.6). Catalysed by nucleoside-diphosphate kinase: SGUI_1088.
(3) UTP => CTP. ATP + UTP + Ammonia <=> ADP + Orthophosphate + CTP (R00571, EC 6.3.4.2). Catalysed by CTP synthase: SGUI_0171. Alternatively: ATP + UTP + L-Glutamine + H2O <=> ADP + Orthophosphate + CTP + L-Glutamate (R00573, EC 6.3.4.2). Catalysed by CTP synthase: SGUI_0171.
(4) CTP <=> CDP. ATP + CDP <=> ADP + CTP (R00570, EC 2.7.4.6). Catalysed by nucleoside-diphosphate kinase: SGUI_1088.

Coenzyme A biosynthesis, pantothenate => CoA (module M00120, complete in this genome):
(1) Pantothenate => D-4'-Phosphopantothenate. ATP + Pantothenate <=> ADP + D-4'-Phosphopantothenate (R03018, EC 2.7.1.33). Catalysed by type I pantothenate kinase: SGUI_1296.
(2) D-4'-Phosphopantothenate => (R)-4'-Phosphopantothenoyl-L-cysteine. CTP + D-4'-Phosphopantothenate + L-Cysteine <=> CMP + Diphosphate + (R)-4'-Phosphopantothenoyl-L-cysteine (R04231, EC 6.3.2.5). Catalysed by phosphopantothenoylcysteine decarboxylase / phosphopantothenate---cysteine ligase: SGUI_0200.
(3) (R)-4'-Phosphopantothenoyl-L-cysteine => Pantetheine 4'-phosphate. (R)-4'-Phosphopantothenoyl-L-cysteine <=> Pantetheine 4'-phosphate + CO2 (R03269, EC 4.1.1.36). Catalysed by phosphopantothenoylcysteine decarboxylase / phosphopantothenate---cysteine ligase: SGUI_0200.
(4) Pantetheine 4'-phosphate => Dephospho-CoA. ATP + Pantetheine 4'-phosphate <=> Diphosphate + Dephospho-CoA (R03035, EC 2.7.7.3). Catalysed by pantetheine-phosphate adenylyltransferase: SGUI_3248.
(5) Dephospho-CoA => CoA. ATP + Dephospho-CoA <=> ADP + CoA (R00130, EC 2.7.1.24). Catalysed by dephospho-CoA kinase: SGUI_0899.

Adenine ribonucleotide biosynthesis, IMP => ADP,ATP (module M00049, complete in this genome):
(1) IMP => N6-(1,2-Dicarboxyethyl)-AMP. GTP + IMP + L-Aspartate <=> GDP + Orthophosphate + N6-(1,2-Dicarboxyethyl)-AMP (R01135, EC 6.3.4.4). Catalysed by adenylosuccinate synthase: SGUI_1536.
(2) N6-(1,2-Dicarboxyethyl)-AMP => AMP. N6-(1,2-Dicarboxyethyl)-AMP <=> Fumarate + AMP (R01083, EC 4.3.2.2). Catalysed by adenylosuccinate lyase: SGUI_1649.
(3) AMP => ADP. ATP + AMP <=> 2 ADP (R00127, EC 2.7.4.3). Catalysed by adenylate kinase: SGUI_2922.
(4) ADP => ATP. ATP + NDP <=> ADP + Nucleoside triphosphate (R00331, EC 2.7.4.6). Catalysed by nucleoside-diphosphate kinase: SGUI_1088.

C1-unit interconversion, prokaryotes (module M00140, complete in this genome):
(1) Tetrahydrofolate => 5,10-Methylenetetrahydrofolate. 5,10-Methylenetetrahydrofolate + Glycine + H2O <=> Tetrahydrofolate + L-Serine (R00945, EC 2.1.2.1). Catalysed by glycine hydroxymethyltransferase: SGUI_1258.
(2) 5,10-Methylenetetrahydrofolate <=> 5,10-Methenyltetrahydrofolate. 5,10-Methylenetetrahydrofolate + NADP+ <=> 5,10-Methenyltetrahydrofolate + NADPH (R01220, EC 1.5.1.5). Catalysed by methylenetetrahydrofolate dehydrogenase (NADP+) / methenyltetrahydrofolate cyclohydrolase: SGUI_3082.
(3) 5,10-Methenyltetrahydrofolate <=> 10-Formyltetrahydrofolate. 5,10-Methenyltetrahydrofolate + H2O <=> 10-Formyltetrahydrofolate + H+ (R01655, EC 3.5.4.9). Catalysed by methylenetetrahydrofolate dehydrogenase (NADP+) / methenyltetrahydrofolate cyclohydrolase: SGUI_3082.
(4) 10-Formyltetrahydrofolate => Tetrahydrofolate. Tetrahydrofolate + Formate + ATP <=> ADP + Orthophosphate + 10-Formyltetrahydrofolate (R00943, EC 6.3.4.3). Catalysed by formate--tetrahydrofolate ligase: SGUI_2734.

Lipoic acid biosynthesis, plants and bacteria, octanoyl-ACP => dihydrolipoyl-E2/H (module M00881, complete in this genome):
(1) Octanoyl-[acp] => [Lipoyl-carrier protein E2]-N6-octanoyl-L-lysine. Octanoyl-[acp] + Lipoyl-carrier protein E2 <=> [Lipoyl-carrier protein E2]-N6-octanoyl-L-lysine + Acyl-carrier protein (R12427, EC 2.3.1.181). Catalysed by lipoyl(octanoyl) transferase: SGUI_0848.
(2) [Lipoyl-carrier protein E2]-N6-octanoyl-L-lysine => Enzyme N6-(dihydrolipoyl)lysine. [Lipoyl-carrier protein E2]-N6-octanoyl-L-lysine + [Fe-S] cluster scaffold protein carrying a [4Fe-4S]2+ cluster + 2 S-Adenosyl-L-methionine + 2 Reduced [2Fe-2S] ferredoxin + 8 H+ <=> Enzyme N6-(dihydrolipoyl)lysine + [Fe-S] cluster scaffold protein + 2 Hydrogen sulfide + 4 Fe2+ + 2 L-Methionine + 2 5'-Deoxyadenosine + 2 Oxidized [2Fe-2S] ferredoxin (R12423, EC 2.8.1.8). Catalysed by lipoyl synthase: SGUI_0851.
(3) From the substrate of step 1: Octanoyl-[acp] => [Glycine cleavage system H]-N6-octanoyl-L-lysine. Octanoyl-[acp] + Glycine cleavage system H <=> [Glycine cleavage system H]-N6-octanoyl-L-lysine + Acyl-carrier protein (R12428, EC 2.3.1.181). Catalysed by lipoyl(octanoyl) transferase: SGUI_0848.
(4) [Glycine cleavage system H]-N6-octanoyl-L-lysine => Dihydrolipoylprotein. [Glycine cleavage system H]-N6-octanoyl-L-lysine + [Fe-S] cluster scaffold protein carrying a [4Fe-4S]2+ cluster + 2 S-Adenosyl-L-methionine + 2 Reduced [2Fe-2S] ferredoxin + 8 H+ <=> Dihydrolipoylprotein + [Fe-S] cluster scaffold protein + 2 Hydrogen sulfide + 4 Fe2+ + 2 L-Methionine + 2 5'-Deoxyadenosine + 2 Oxidized [2Fe-2S] ferredoxin (R12424, EC 2.8.1.8). Catalysed by lipoyl synthase: SGUI_0851.

Heme biosynthesis, plants and bacteria, glutamate => heme (module M00121, partly present):
(1) L-Glutamate => L-Glutamyl-tRNA(Glu). tRNA(Glu) + L-Glutamate + ATP <=> L-Glutamyl-tRNA(Glu) + Diphosphate + AMP (R05578, EC 6.1.1.17). Catalysed by glutamyl-tRNA synthetase: SGUI_3229.
(2) L-Glutamyl-tRNA(Glu) => (S)-4-Amino-5-oxopentanoate. Reaction R04109 (SGUI_1430), as in step 1 of module M00926.
(3) (S)-4-Amino-5-oxopentanoate => 5-Aminolevulinate. Reaction R02272 (SGUI_1425), as in step 2 of module M00926.
(4) 5-Aminolevulinate => Porphobilinogen. Reaction R00036 (SGUI_1427), as in step 3 of module M00926.
(5) Porphobilinogen => Hydroxymethylbilane. Reaction R00084 (SGUI_1429), as in step 4 of module M00926.
(6) Hydroxymethylbilane => Uroporphyrinogen III. Reaction R03165 (SGUI_1428), as in step 5 of module M00926.
(7) Uroporphyrinogen III => Coproporphyrinogen III. Reaction R03197 (SGUI_0522), as in step 6 of module M00926.
(8) Coproporphyrinogen III => Protoporphyrinogen IX. Reaction R03220 or R06895. No gene is listed for this step.
(9) Protoporphyrinogen IX => Protoporphyrin. Protoporphyrinogen IX + 3 Oxygen <=> Protoporphyrin + 3 Hydrogen peroxide (R03222, EC 1.3.3.4). Catalysed by protoporphyrinogen/coproporphyrinogen III oxidase: SGUI_0520.
(10) Protoporphyrin => Heme. Protoporphyrin + Fe2+ <=> Heme + 2 H+ (R00310, EC 4.98.1.1). Catalysed by protoporphyrin/coproporphyrin ferrochelatase: SGUI_0592.

Riboflavin biosynthesis, plants and bacteria, GTP => riboflavin/FMN/FAD (module M00125, partly present):
(1) GTP => 2,5-Diamino-6-(5-phospho-D-ribosylamino)pyrimidin-4(3H)-one. GTP + 4 H2O <=> Formate + 2,5-Diamino-6-(5-phospho-D-ribosylamino)pyrimidin-4(3H)-one + 2 Orthophosphate (R00425, EC 3.5.4.25). Catalysed by 3,4-dihydroxy 2-butanone 4-phosphate synthase / GTP cyclohydrolase II: SGUI_2762.
(2) 2,5-Diamino-6-(5-phospho-D-ribosylamino)pyrimidin-4(3H)-one => 5-Amino-6-(5'-phosphoribosylamino)uracil. 2,5-Diamino-6-(5-phospho-D-ribosylamino)pyrimidin-4(3H)-one + H2O <=> 5-Amino-6-(5'-phosphoribosylamino)uracil + Ammonia (R03459, EC 3.5.4.26). Catalysed by diaminohydroxyphosphoribosylaminopyrimidine deaminase / 5-amino-6-(5-phosphoribosylamino)uracil reductase: SGUI_2760.
(3) 5-Amino-6-(5'-phosphoribosylamino)uracil => 5-Amino-6-(5'-phospho-D-ribitylamino)uracil. 5-Amino-6-(5'-phospho-D-ribitylamino)uracil + NADP+ <=> 5-Amino-6-(5'-phosphoribosylamino)uracil + NADPH + H+ (R03458, EC 1.1.1.193). Catalysed by diaminohydroxyphosphoribosylaminopyrimidine deaminase / 5-amino-6-(5-phosphoribosylamino)uracil reductase: SGUI_2760.
(4) 5-Amino-6-(5'-phospho-D-ribitylamino)uracil => 5-Amino-6-(1-D-ribitylamino)uracil. Reaction R07280. No gene is listed for this step.
(5) New starting compound: D-Ribulose 5-phosphate => L-3,4-Dihydroxybutan-2-one 4-phosphate. D-Ribulose 5-phosphate <=> L-3,4-Dihydroxybutan-2-one 4-phosphate + Formate (R07281, EC 4.1.99.12). Catalysed by 3,4-dihydroxy 2-butanone 4-phosphate synthase / GTP cyclohydrolase II: SGUI_2762.
(6) 5-Amino-6-(1-D-ribitylamino)uracil + L-3,4-Dihydroxybutan-2-one 4-phosphate => 6,7-Dimethyl-8-(D-ribityl)lumazine. 5-Amino-6-(1-D-ribitylamino)uracil + L-3,4-Dihydroxybutan-2-one 4-phosphate <=> 6,7-Dimethyl-8-(D-ribityl)lumazine + 2 H2O + Orthophosphate (R04457, EC 2.5.1.78). Catalysed by 6,7-dimethyl-8-ribityllumazine synthase: SGUI_2763.
(7) 6,7-Dimethyl-8-(D-ribityl)lumazine => Riboflavin. 2 6,7-Dimethyl-8-(D-ribityl)lumazine <=> Riboflavin + 5-Amino-6-(1-D-ribitylamino)uracil (R00066, EC 2.5.1.9). Catalysed by riboflavin synthase: SGUI_2761.
(8) Riboflavin => FMN. ATP + Riboflavin <=> ADP + FMN (R00549, EC 2.7.1.26). Catalysed by riboflavin kinase / FMN adenylyltransferase: SGUI_0023.
(9) FMN => FAD. ATP + FMN <=> Diphosphate + FAD (R00161, EC 2.7.7.2). Catalysed by riboflavin kinase / FMN adenylyltransferase: SGUI_0023.

De novo pyrimidine biosynthesis, glutamine (+ PRPP) => UMP (module M00051, partly present):
(1) L-Glutamine => Carbamoyl phosphate. 2 ATP + L-Glutamine + HCO3- + H2O <=> 2 ADP + Orthophosphate + L-Glutamate + Carbamoyl phosphate (R00575, EC 6.3.5.5). Catalysed by carbamoyl-phosphate synthase large subunit: SGUI_0193; carbamoyl-phosphate synthase small subunit: SGUI_0192.
(2) Carbamoyl phosphate => N-Carbamoyl-L-aspartate. Carbamoyl phosphate + L-Aspartate <=> Orthophosphate + N-Carbamoyl-L-aspartate (R01397, EC 2.1.3.2). Catalysed by aspartate carbamoyltransferase catalytic subunit: SGUI_0190.
(3) N-Carbamoyl-L-aspartate => (S)-Dihydroorotate. (S)-Dihydroorotate + H2O <=> N-Carbamoyl-L-aspartate (R01993, EC 3.5.2.3). Catalysed by dihydroorotase: SGUI_0191.
(4) (S)-Dihydroorotate => Orotate. (S)-Dihydroorotate + Quinone <=> Orotate + Hydroquinone (R01868, EC 1.3.5.2). Catalysed by dihydroorotate dehydrogenase: SGUI_3090. Alternatively: (S)-Dihydroorotate + NAD+ <=> Orotate + H+ + NADH (R01869, EC 1.3.1.14). Catalysed by dihydroorotate dehydrogenase electron transfer subunit: SGUI_0194; dihydroorotate dehydrogenase (NAD+) catalytic subunit: SGUI_0195.
(5) Orotate + 5-Phospho-alpha-D-ribose 1-diphosphate => Orotidine 5'-phosphate. Orotidine 5'-phosphate + Diphosphate <=> Orotate + 5-Phospho-alpha-D-ribose 1-diphosphate (R01870, EC 2.4.2.10). Catalysed by orotate phosphoribosyltransferase: SGUI_1546.
(6) Orotidine 5'-phosphate => UMP. Orotidine 5'-phosphate <=> UMP + CO2 (R00965, EC 4.1.1.23). Catalysed by orotidine-5'-phosphate decarboxylase: SGUI_0196.

Menaquinone biosynthesis, chorismate (+ polyprenyl-PP) => menaquinol (module M00116, partly present):
(1) Chorismate <=> Isochorismate (R01717, EC 5.4.4.2). Catalysed by menaquinone-specific isochorismate synthase: SGUI_2778.
(2) Isochorismate => 2-Succinyl-5-enolpyruvyl-6-hydroxy-3-cyclohexene-1-carboxylate. Isochorismate + 2-Oxoglutarate <=> 2-Succinyl-5-enolpyruvyl-6-hydroxy-3-cyclohexene-1-carboxylate + CO2 (R08165, EC 2.2.1.9). Catalysed by 2-succinyl-5-enolpyruvyl-6-hydroxy-3-cyclohexene-1-carboxylate synthase: SGUI_2774.
(3) 2-Succinyl-5-enolpyruvyl-6-hydroxy-3-cyclohexene-1-carboxylate => (1R,6R)-6-Hydroxy-2-succinylcyclohexa-2,4-diene-1-carboxylate. Reaction R08166. No gene is listed for this step.
(4) (1R,6R)-6-Hydroxy-2-succinylcyclohexa-2,4-diene-1-carboxylate => 2-Succinylbenzoate. 2-Succinylbenzoate + H2O <=> (1R,6R)-6-Hydroxy-2-succinylcyclohexa-2,4-diene-1-carboxylate (R04031, EC 4.2.1.113). Catalysed by o-succinylbenzoate synthase: SGUI_1410.
(5) 2-Succinylbenzoate => 2-Succinylbenzoyl-CoA. ATP + 2-Succinylbenzoate + CoA <=> AMP + Diphosphate + 2-Succinylbenzoyl-CoA (R04030, EC 6.2.1.26). Catalysed by o-succinylbenzoate---CoA ligase: SGUI_1414.
(6) 2-Succinylbenzoyl-CoA => 1,4-Dihydroxy-2-naphthoyl-CoA. 2-Succinylbenzoyl-CoA <=> 1,4-Dihydroxy-2-naphthoyl-CoA + H2O (R07263, EC 4.1.3.36). Catalysed by naphthoate synthase: SGUI_1412.
(7) 1,4-Dihydroxy-2-naphthoyl-CoA => 1,4-Dihydroxy-2-naphthoate. Reaction R07262. No gene is listed for this step.
(8) 1,4-Dihydroxy-2-naphthoate + all-trans-Polyprenyl diphosphate => Demethylmenaquinol. all-trans-Polyprenyl diphosphate + 1,4-Dihydroxy-2-naphthoate <=> Demethylmenaquinol + Diphosphate + CO2 (R10757, EC 2.5.1.74). Catalysed by 1,4-dihydroxy-2-naphthoate polyprenyltransferase: SGUI_0854, SGUI_1416.
(9) Demethylmenaquinol => Menaquinol. Demethylmenaquinol + S-Adenosyl-L-methionine <=> Menaquinol + S-Adenosyl-L-homocysteine (R09736, EC 2.1.1.163). Catalysed by demethylmenaquinone methyltransferase / 2-methoxy-6-polyprenyl-1,4-benzoquinol methylase: SGUI_2779.

F420 biosynthesis, archaea (module M00378, partly present):
(1) 5-Amino-6-(1-D-ribitylamino)uracil => 5-Amino-5-(4-hydroxybenzyl)-6-(D-ribitylimino)-5,6-dihydrouracil. Reaction R12161. No gene is listed for this step.
(2) 5-Amino-5-(4-hydroxybenzyl)-6-(D-ribitylimino)-5,6-dihydrouracil => 7,8-Didemethyl-8-hydroxy-5-deazariboflavin. Reaction R12162. No gene is listed for this step.
(3) New starting compound: (2S)-2-Phospholactate => (2S)-Lactyl-2-diphospho-5'-guanosine. (2S)-2-Phospholactate + GTP <=> (2S)-Lactyl-2-diphospho-5'-guanosine + Diphosphate (R09397, EC 2.7.7.68). Catalysed by 2-phospho-L-lactate/phosphoenolpyruvate guanylyltransferase: SGUI_3236.
(4) (2S)-Lactyl-2-diphospho-5'-guanosine + 7,8-Didemethyl-8-hydroxy-5-deazariboflavin => Coenzyme F420-0. 7,8-Didemethyl-8-hydroxy-5-deazariboflavin + (2S)-Lactyl-2-diphospho-5'-guanosine <=> Coenzyme F420-0 + GMP (R09398, EC 2.7.8.28). Catalysed by LPPG:FO 2-phospho-L-lactate transferase: SGUI_1033.
(5) Coenzyme F420-0 => Coenzyme F420-1. Coenzyme F420-0 + GTP + L-Glutamate <=> Coenzyme F420-1 + GDP + Orthophosphate (R09399, EC 6.3.2.31). Catalysed by coenzyme F420-0:L-glutamate ligase / coenzyme F420-1:gamma-L-glutamate ligase: SGUI_1034.
(6) Coenzyme F420-1 => Coenzyme F420. Coenzyme F420-1 + GTP + L-Glutamate <=> Coenzyme F420 + GDP + Orthophosphate (R09400, EC 6.3.2.34). Catalysed by coenzyme F420-0:L-glutamate ligase / coenzyme F420-1:gamma-L-glutamate ligase: SGUI_1034.

Molybdenum cofactor biosynthesis, GTP => molybdenum cofactor (module M00880, partly present):
(1) GTP => (8S)-3',8-Cyclo-7,8-dihydroguanosine 5'-triphosphate. GTP + S-Adenosyl-L-methionine + Reduced acceptor <=> (8S)-3',8-Cyclo-7,8-dihydroguanosine 5'-triphosphate + 5'-Deoxyadenosine + L-Methionine + Acceptor (R09394, EC 4.1.99.22). Catalysed by GTP 3',8-cyclase: SGUI_2252.
(2) (8S)-3',8-Cyclo-7,8-dihydroguanosine 5'-triphosphate => Precursor Z. (8S)-3',8-Cyclo-7,8-dihydroguanosine 5'-triphosphate + H2O <=> Precursor Z + Diphosphate (R11372, EC 4.6.1.17). Catalysed by cyclic pyranopterin monophosphate synthase: SGUI_1377.
(3) Precursor Z => Molybdopterin. Precursor Z + 2 Thiocarboxy-[sulfur-carrier protein] <=> Molybdopterin + 2 Sulfur-carrier protein (R09395, EC 2.8.1.12). Catalysed by molybdopterin synthase catalytic subunit: SGUI_3029.
(4) Molybdopterin => Adenylated molybdopterin. Reaction R09726. No gene is listed for this step.
(5) Adenylated molybdopterin => Molybdoenzyme molybdenum cofactor. Adenylated molybdopterin + Molybdate <=> Molybdoenzyme molybdenum cofactor + AMP + H2O (R09735, EC 2.10.1.1). Catalysed by molybdopterin molybdotransferase: SGUI_1378.

Further reactions:
Malonyl-[acp] methyl ester => 3-Ketoglutaryl-[acp] methyl ester. Malonyl-[acp] methyl ester + Malonyl-[acyl-carrier protein] <=> 3-Ketoglutaryl-[acp] methyl ester + CO2 + Acyl-carrier protein (R10115, EC 2.3.1.179). Catalysed by 3-oxoacyl-[acyl-carrier-protein] synthase II: SGUI_0113.
3-Ketoglutaryl-[acp] methyl ester => 3-Hydroxyglutaryl-[acp] methyl ester. 3-Ketoglutaryl-[acp] methyl ester + NADPH + H+ <=> 3-Hydroxyglutaryl-[acp] methyl ester + NADP+ (R10116, EC 1.1.1.100). Catalysed by 3-oxoacyl-[acyl-carrier protein] reductase: SGUI_0278, SGUI_1637, SGUI_1856, SGUI_2677, SGUI_2852.
Glutaryl-[acp] methyl ester => 3-Ketopimeloyl-[acp] methyl ester. Glutaryl-[acp] methyl ester + Malonyl-[acyl-carrier protein] <=> 3-Ketopimeloyl-[acp] methyl ester + CO2 + Acyl-carrier protein (R10119, EC 2.3.1.179). Catalysed by 3-oxoacyl-[acyl-carrier-protein] synthase II: SGUI_0113.
3-Ketopimeloyl-[acp] methyl ester => 3-Hydroxypimeloyl-[acp] methyl ester. 3-Ketopimeloyl-[acp] methyl ester + NADPH + H+ <=> 3-Hydroxypimeloyl-[acp] methyl ester + NADP+ (R10120, EC 1.1.1.100). Catalysed by 3-oxoacyl-[acyl-carrier protein] reductase: SGUI_0278, SGUI_1637, SGUI_1856, SGUI_2677, SGUI_2852.
Thiamin monophosphate => Thiamin diphosphate. ATP + Thiamin monophosphate <=> ADP + Thiamin diphosphate (R00617, EC 2.7.4.16). Catalysed by thiamine-monophosphate kinase: SGUI_3242.
2-Methoxy-6-all-trans-polyprenyl-1,4-benzoquinol => 5-Methoxy-2-methyl-3-(all-trans-polyprenyl)benzene-1,4-diol. S-Adenosyl-L-methionine + 2-Methoxy-6-all-trans-polyprenyl-1,4-benzoquinol <=> S-Adenosyl-L-homocysteine + 5-Methoxy-2-methyl-3-(all-trans-polyprenyl)benzene-1,4-diol (R09737, EC 2.1.1.201). Catalysed by demethylmenaquinone methyltransferase / 2-methoxy-6-polyprenyl-1,4-benzoquinol methylase: SGUI_2779.
L-Tryptophan => L-Formylkynurenine. L-Tryptophan + Oxygen <=> L-Formylkynurenine (R00678, EC 1.13.11.11). Catalysed by tryptophan 2,3-dioxygenase: SGUI_1024.
3-Hydroxy-L-kynurenine => 3-Hydroxyanthranilate. 3-Hydroxy-L-kynurenine + H2O <=> 3-Hydroxyanthranilate + L-Alanine (R02668, EC 3.7.1.3). Catalysed by kynureninase: SGUI_1023.
Nicotinate D-ribonucleotide => Deamino-NAD+. ATP + Nicotinate D-ribonucleotide <=> Diphosphate + Deamino-NAD+ (R03005, EC 2.7.7.18). Catalysed by nicotinate-nucleotide adenylyltransferase: SGUI_0043.
Deamino-NAD+ => NAD+. ATP + Deamino-NAD+ + L-Glutamine + H2O <=> AMP + Diphosphate + NAD+ + L-Glutamate (R00257, EC 6.3.5.1). Catalysed by NAD+ synthase (glutamine-hydrolysing): SGUI_0532.
D-Fructose 6-phosphate => D-Mannose 6-phosphate. D-Mannose 6-phosphate <=> D-Fructose 6-phosphate (R00772, EC 5.3.1.8). Catalysed by mannose-6-phosphate isomerase: SGUI_0515.
7,8-Dihydroneopterin => 6-(Hydroxymethyl)-7,8-dihydropterin. 7,8-Dihydroneopterin <=> Glycolaldehyde + 6-(Hydroxymethyl)-7,8-dihydropterin (R03504, EC 4.1.2.25). Catalysed by dihydroneopterin aldolase / 2-amino-4-hydroxy-6-hydroxymethyldihydropteridine diphosphokinase: SGUI_1464.
6-(Hydroxymethyl)-7,8-dihydropterin => Dihydropteroate. 6-(Hydroxymethyl)-7,8-dihydropterin + 4-Aminobenzoate <=> Dihydropteroate + H2O (R03066, EC 2.5.1.15). Catalysed by dihydropteroate synthase: SGUI_1465, SGUI_2834, SGUI_2835.
6-Hydroxymethyl-7,8-dihydropterin diphosphate => Dihydropteroate. 6-Hydroxymethyl-7,8-dihydropterin diphosphate + 4-Aminobenzoate <=> Diphosphate + Dihydropteroate (R03067, EC 2.5.1.15). Catalysed by dihydropteroate synthase: SGUI_1465, SGUI_2834, SGUI_2835.
Dihydropteroate => Dihydrofolate. ATP + Dihydropteroate + L-Glutamate <=> ADP + Orthophosphate + Dihydrofolate (R02237, EC 6.3.2.12, 6.3.2.17). Catalysed by dihydrofolate synthase / folylpolyglutamate synthase: SGUI_1095.
Dihydrofolate <=> Tetrahydrofolate. Tetrahydrofolate + NAD+ <=> Dihydrofolate + NADH + H+ (R00936, EC 1.5.1.3). Catalysed by dihydrofolate reductase: SGUI_3125.
Dihydrofolate <=> Tetrahydrofolate. Tetrahydrofolate + NADP+ <=> Dihydrofolate + NADPH + H+ (R00939, EC 1.5.1.3). Catalysed by dihydrofolate reductase: SGUI_3125.
D-Glucose 1-phosphate => UDP-glucose. UTP + D-Glucose 1-phosphate <=> Diphosphate + UDP-glucose (R00289, EC 2.7.7.9). Catalysed by UTP--glucose-1-phosphate uridylyltransferase: SGUI_0772.
UDP-glucose => UDP-glucuronate. UDP-glucose + H2O + 2 NAD+ <=> UDP-glucuronate + 2 NADH + 2 H+ (R00286, EC 1.1.1.22). Catalysed by UDPglucose 6-dehydrogenase: SGUI_1909.
2-Oxo-3-hydroxy-4-phosphobutanoate <=> O-Phospho-4-hydroxy-L-threonine. O-Phospho-4-hydroxy-L-threonine + 2-Oxoglutarate <=> 2-Oxo-3-hydroxy-4-phosphobutanoate + L-Glutamate (R05085, EC 2.6.1.52). Catalysed by phosphoserine aminotransferase: SGUI_0034.
Pyridoxine phosphate => Pyridoxal phosphate. Pyridoxine phosphate + Oxygen <=> Hydrogen peroxide + Pyridoxal phosphate (R00278, EC 1.4.3.5). Catalysed by pyridoxamine 5'-phosphate oxidase: SGUI_1399.
L-Valine <=> 3-Methyl-2-oxobutanoic acid. L-Valine + 2-Oxoglutarate <=> 3-Methyl-2-oxobutanoic acid + L-Glutamate (R01214, EC 2.6.1.42). Catalysed by branched-chain amino acid aminotransferase: SGUI_0467, SGUI_1190, SGUI_1579.
3-Aminopropanal => beta-Alanine. 3-Aminopropanal + NAD+ + H2O <=> beta-Alanine + NADH + H+ (R00904, EC 1.2.1.3). Catalysed by aldehyde dehydrogenase (NAD+): SGUI_0786, SGUI_1271.
D-Ribose 5-phosphate + D-Glyceraldehyde 3-phosphate + L-Glutamine => Pyridoxal phosphate. D-Ribose 5-phosphate + D-Glyceraldehyde 3-phosphate + L-Glutamine <=> Pyridoxal phosphate + L-Glutamate + 3 H2O + Orthophosphate (R10089, EC 4.3.3.6). Catalysed by pyridoxal 5'-phosphate synthase pdxS subunit: SGUI_0452; pyridoxal 5'-phosphate synthase pdxT subunit: SGUI_0451.
Chorismate => 4-Amino-4-deoxychorismate. Chorismate + L-Glutamine <=> 4-Amino-4-deoxychorismate + L-Glutamate (R01716, EC 2.6.1.85). Catalysed by para-aminobenzoate synthetase: SGUI_2565.
Heme => Heme O. Heme + H2O + trans,trans-Farnesyl diphosphate <=> Heme O + Diphosphate (R07411, EC 2.5.1.141). Catalysed by heme o synthase: SGUI_0258.
Heme O => Heme A. Heme O + H2O + 2 Acceptor <=> Heme A + 2 Reduced acceptor (R07412, EC 1.17.99.9). Catalysed by heme a synthase: SGUI_0259.
GTP => 7,8-Dihydroneopterin 3'-triphosphate. GTP + H2O <=> 7,8-Dihydroneopterin 3'-triphosphate + Formate (R00424, EC 3.5.4.16). Catalysed by GTP cyclohydrolase IA: SGUI_1466.
NAD+ => NADP+. ATP + NAD+ <=> ADP + NADP+ (R00104, EC 2.7.1.23). Catalysed by NAD+ kinase: SGUI_0164.
Dihydrofolate <=> Folate. Dihydrofolate + NAD+ <=> Folate + NADH + H+ (R02235, EC 1.5.1.3). Catalysed by dihydrofolate reductase: SGUI_3125.
Folate => Tetrahydrofolate. Tetrahydrofolate + 2 NAD+ <=> Folate + 2 NADH + 2 H+ (R00937, EC 1.5.1.3). Catalysed by dihydrofolate reductase: SGUI_3125.
Tetrahydrofolate <=> THF-L-glutamate. ATP + Tetrahydrofolate + L-Glutamate <=> ADP + Orthophosphate + THF-L-glutamate (R00942, EC 6.3.2.17). Catalysed by dihydrofolate synthase / folylpolyglutamate synthase: SGUI_1095.
Folate => Tetrahydrofolate. Tetrahydrofolate + 2 NADP+ <=> Folate + 2 NADPH + 2 H+ (R00940, EC 1.5.1.3). Catalysed by dihydrofolate reductase: SGUI_3125.
Dihydrofolate <=> Folate. Dihydrofolate + NADP+ <=> Folate + NADPH + H+ (R02236, EC 1.5.1.3). Catalysed by dihydrofolate reductase: SGUI_3125.
Enzyme N6-(dihydrolipoyl)lysine <=> Enzyme N6-(lipoyl)lysine. Enzyme N6-(dihydrolipoyl)lysine + NAD+ <=> Enzyme N6-(lipoyl)lysine + NADH + H+ (R07618, EC 1.8.1.4). Catalysed by dihydrolipoyl dehydrogenase: SGUI_2549.
Pyridoxal <=> Pyridoxal phosphate. ATP + Pyridoxal <=> ADP + Pyridoxal phosphate (R00174, EC 2.7.1.35). Catalysed by pyridoxine kinase: SGUI_2965.
L-Methionine => S-Adenosyl-L-methionine. Orthophosphate + Diphosphate + S-Adenosyl-L-methionine <=> ATP + L-Methionine + H2O (R00177, EC 2.5.1.6). Catalysed by S-adenosylmethionine synthetase: SGUI_0201.
Nicotinamide => Nicotinate. Nicotinamide + H2O <=> Nicotinate + Ammonia (R01268, EC 3.5.1.19). Catalysed by nicotinamidase/pyrazinamidase: SGUI_3225.
Nicotinate => Nicotinate D-ribonucleotide. Nicotinate D-ribonucleotide + Diphosphate + ADP + Orthophosphate <=> Nicotinate + 5-Phospho-alpha-D-ribose 1-diphosphate + ATP + H2O + H+ (R01724, EC 6.3.4.21). Catalysed by nicotinate phosphoribosyltransferase: SGUI_3226.
Cob(I)alamin => Cobamide coenzyme. ATP + Cob(I)alamin <=> Triphosphate + Cobamide coenzyme (R01492, EC 2.5.1.17). Catalysed by cob(I)alamin adenosyltransferase: SGUI_1244; cob(I)alamin adenosyltransferase: SGUI_2141.
Pyridoxine <=> Pyridoxine phosphate. ATP + Pyridoxine <=> ADP + Pyridoxine phosphate (R01909, EC 2.7.1.35). Catalysed by pyridoxine kinase: SGUI_2965.
L-Cysteine => [Enzyme]-S-sulfanylcysteine. [Enzyme]-cysteine + L-Cysteine <=> [Enzyme]-S-sulfanylcysteine + L-Alanine (R07460, EC 2.8.1.7). Catalysed by cysteine desulfurase: SGUI_1213.
7,8-Dihydrobiopterin => Tetrahydrobiopterin. Tetrahydrobiopterin + NADP+ <=> 7,8-Dihydrobiopterin + NADPH + H+ (R11765, EC 1.5.1.3). Catalysed by dihydrofolate reductase: SGUI_3125.
THF-polyglutamate <=> THF-polyglutamate. ATP + THF-polyglutamate(n) + L-Glutamate <=> ADP + Orthophosphate + THF-polyglutamate(n+1) (R04241, EC 6.3.2.17). Catalysed by dihydrofolate synthase / folylpolyglutamate synthase: SGUI_1095.

Modules complete in this genome:
Adenine ribonucleotide biosynthesis, IMP => ADP,ATP (M00049)
Pyrimidine ribonucleotide biosynthesis, UMP => UDP/UTP,CDP/CTP (M00052)
C1-unit interconversion, prokaryotes (M00140)
Coenzyme A biosynthesis, pantothenate => CoA (M00120)
Cobalamin biosynthesis, cobyrinate a,c-diamide => cobalamin (M00122)
Siroheme biosynthesis, glutamyl-tRNA => siroheme (M00846)
Lipoic acid biosynthesis, plants and bacteria, octanoyl-ACP => dihydrolipoyl-E2/H (M00881)
Heme biosynthesis, bacteria, glutamyl-tRNA => coproporphyrin III => heme (M00926)
Pyridoxal phosphate biosynthesis, R5P + glyceraldehyde-3P + glutamine => pyridoxal-P (M00916)
